Purine and Pyrimidine Biosynthesis in an organism or community that the file does not name
Subsystem of iETEC_1333 (pascalaldo/bigg_models_data), a genome-scale metabolic model of an organism or community that the file does not name. It holds 26 reactions and 22 genes.

1. phosphoribosylaminoimidazole carboxylase (mutase rxn) (AIRC3), EC 5.4.99.18
   5-amino-1-(5-phospho-D-ribosyl)imidazole-4-carboxylate <=> 5-phosphoribosyl-5-carboxyaminoimidazole  (cytosol)
   Genes: ETEC_0575

2. aspartate carbamoyltransferase (ASPCT), EC 2.1.3.2
   Carbamoyl phosphate + L-Aspartate => N-Carbamoyl-L-aspartate + Phosphate + H+  (cytosol)
   Genes: (ETEC_4592 and ETEC_4593) or ETEC_4593

3. dihydroorotase (DHORTS), EC 3.5.2.3
   (S)-Dihydroorotate + H2O <=> N-Carbamoyl-L-aspartate + H+  (cytosol)
   Genes: ETEC_1127

4. CTP synthase (glutamine) (CTPS2), EC 6.3.4.2
   L-Glutamine + UTP + ATP + H2O => 2 H+ + ADP + CTP + Phosphate + L-Glutamate  (cytosol)
   Genes: ETEC_2972

5. dihydoorotic acid dehydrogenase (quinone8) (DHORD2)
   (S)-Dihydroorotate + Ubiquinone-8 => Orotate + Ubiquinol-8  (cytosol)
   Genes: ETEC_1015

6. orotate phosphoribosyltransferase (ORPT), EC 2.4.2.10
   Diphosphate + Orotidine 5'-phosphate <=> 5-Phospho-alpha-D-ribose 1-diphosphate + Orotate  (cytosol)
   Genes: ETEC_3883

7. glutamine phosphoribosyldiphosphate amidotransferase (GLUPRT), EC 2.4.2.14
   L-Glutamine + 5-Phospho-alpha-D-ribose 1-diphosphate + H2O => Diphosphate + 5-Phospho-beta-D-ribosylamine + L-Glutamate  (cytosol)
   Genes: ETEC_2448

8. phosphoribosylglycinamide synthase (PRAGSr), EC 6.3.4.13
   Glycine + ATP + 5-Phospho-beta-D-ribosylamine <=> Phosphate + ADP + H+ + N1-(5-Phospho-D-ribosyl)glycinamide  (cytosol)
   Genes: ETEC_4264

9. phosphoribosylglycinamide formyltransferase (GARFT), EC 2.1.2.2
   10-Formyltetrahydrofolate + N1-(5-Phospho-D-ribosyl)glycinamide <=> 5,6,7,8-Tetrahydrofolate + N2-Formyl-N1-(5-phospho-D-ribosyl)glycinamide + H+  (cytosol)
   Genes: ETEC_2605

10. phosphoribosylformylglycinamidine synthase (PRFGS), EC 6.3.5.3
   L-Glutamine + N2-Formyl-N1-(5-phospho-D-ribosyl)glycinamide + ATP + H2O => ADP + Phosphate + L-Glutamate + 2-(Formamido)-N1-(5-phospho-D-ribosyl)acetamidine + H+  (cytosol)
   Genes: ETEC_2714

11. phosphoribosylaminoimidazole synthase (PRAIS), EC 6.3.3.1
   ATP + 2-(Formamido)-N1-(5-phospho-D-ribosyl)acetamidine => 5-amino-1-(5-phospho-D-ribosyl)imidazole + Phosphate + ADP + 2 H+  (cytosol)
   Genes: ETEC_2604

12. phosphoribosylaminoimidazole carboxylase (AIRC2), EC 6.3.4.18
   5-amino-1-(5-phospho-D-ribosyl)imidazole + Bicarbonate + ATP => 5-phosphoribosyl-5-carboxyaminoimidazole + ADP + Phosphate + H+  (cytosol)
   Genes: ETEC_0574

13. phosphoribosylaminoimidazolecarboxamide formyltransferase (AICART), EC 2.1.2.3
   10-Formyltetrahydrofolate + 5-Amino-1-(5-Phospho-D-ribosyl)imidazole-4-carboxamide <=> 5,6,7,8-Tetrahydrofolate + 5-Formamido-1-(5-phospho-D-ribosyl)imidazole-4-carboxamide  (cytosol)
   Genes: ETEC_4265

14. IMP cyclohydrolase (IMPC), EC 2.1.2.3, 3.5.4.10
   IMP + H2O <=> 5-Formamido-1-(5-phospho-D-ribosyl)imidazole-4-carboxamide  (cytosol)
   Genes: ETEC_4265

15. GAR transformylase-T (GART), EC 2.1.2, 2.1.2.-
   Formate + ATP + N1-(5-Phospho-D-ribosyl)glycinamide => N2-Formyl-N1-(5-phospho-D-ribosyl)glycinamide + Phosphate + ADP + H+  (cytosol)
   Genes: ETEC_1882

16. dihydroorotic acid (menaquinone-8) (DHORD5)
   Menaquinone 8 + (S)-Dihydroorotate => Menaquinol 8 + Orotate  (cytosol)
   Genes: ETEC_1015

17. orotidine-5'-phosphate decarboxylase (OMPDC), EC 4.1.1.23
   H+ + Orotidine 5'-phosphate => UMP + CO2  (cytosol)
   Genes: ETEC_1385

18. phosphoribosylaminoimidazolesuccinocarboxamide synthase (PRASCSi), EC 6.3.2.6
   ATP + L-Aspartate + 5-amino-1-(5-phospho-D-ribosyl)imidazole-4-carboxylate => (S)-2-[5-Amino-1-(5-phospho-D-ribosyl)imidazole-4-carboxamido]succinate + ADP + Phosphate + H+  (cytosol)
   Genes: ETEC_2581

19. adenylosuccinate lyase (ADSL2r), EC 4.3.2.2
   (S)-2-[5-Amino-1-(5-phospho-D-ribosyl)imidazole-4-carboxamido]succinate <=> Fumarate + 5-Amino-1-(5-Phospho-D-ribosyl)imidazole-4-carboxamide  (cytosol)
   Genes: ETEC_1255

20. adenylsuccinate lyase (ADSL1r), EC 4.3.2.2
   N6-(1,2-Dicarboxyethyl)-AMP <=> AMP + Fumarate  (cytosol)
   Genes: ETEC_1255

21. Fumarate dependent DHORD (DHORDfum), EC 1.3.98.1
   (S)-Dihydroorotate + Fumarate => Succinate + Orotate  (cytosol)

22. phosphoribosylaminoimidazolesuccinocarboxamide synthase (PRASCS)
   ATP + L-Aspartate + 5-amino-1-(5-phospho-D-ribosyl)imidazole-4-carboxylate <=> (S)-2-[5-Amino-1-(5-phospho-D-ribosyl)imidazole-4-carboxamido]succinate + ADP + Phosphate + H+  (cytosol)
   Genes: ETEC_2581

23. adenylosuccinate synthase (ADSS), EC 6.3.4.4
   GTP + IMP + L-Aspartate => Phosphate + 2 H+ + N6-(1,2-Dicarboxyethyl)-AMP + GDP  (cytosol)
   Genes: ETEC_4523

24. GMP reductase (GMPR), EC 1.7.1.7
   NADPH + GMP + 2 H+ => Ammonium + IMP + NADP+  (cytosol)
   Genes: ETEC_0101

25. IMP dehydrogenase (IMPD), EC 1.1.1.205
   NAD+ + IMP + H2O => NADH + Xanthosine 5'-phosphate + H+  (cytosol)
   Genes: ETEC_2665

26. GMP synthase (GMPS2), EC 6.3.5.2
   L-Glutamine + ATP + Xanthosine 5'-phosphate + H2O => AMP + Diphosphate + GMP + L-Glutamate + 2 H+  (cytosol)
   Genes: ETEC_2664

Genes: ETEC_1255, ETEC_4523, ETEC_4265, ETEC_0574, ETEC_0575, ETEC_4592, ETEC_4593, ETEC_2972, ETEC_1015, ETEC_1127, ETEC_2605, ETEC_1882, ETEC_2448, ETEC_0101, ETEC_2664, ETEC_2665, ETEC_1385, ETEC_3883, ETEC_4264, ETEC_2604, ETEC_2581, ETEC_2714